1114 (emmaatlls/git_repository_emma): Transport, Inner Membrane
Organism: an organism or community that the file does not name
136 reactions and 104 genes.
The model file names no subsystems; reactions are grouped by the subsystem or pathway that their identifiers have in BiGG, VMH, KEGG or MetaCyc, so a group may be only a fragment of its pathway.

reaction | equation | compartment | EC | gene rule | PMID
12DGR120tipp: 1,2 diacylglycerol transport via flipping (periplasm to cytoplasm, n-C12:0) | 1,2-Diacyl-sn-glycerol (didodecanoyl, n-C12:0) [periplasm] → 1,2-Diacyl-sn-glycerol (didodecanoyl, n-C12:0) [cytosol] | several | - | - | -
12DGR141tipp: 1,2 diacylglycerol transport via flipping (periplasm to cytoplasm, n-C14:1) | 1,2-Diacyl-sn-glycerol (ditetradec-7-enoyl, n-C14:1) [periplasm] → 1,2-Diacyl-sn-glycerol (ditetradec-7-enoyl, n-C14:1) [cytosol] | several | - | - | -
12DGR160tipp: 1,2 diacylglycerol transport via flipping (periplasm to cytoplasm, n-C16:0) | 1,2-Diacyl-sn-glycerol (dihexadecanoyl, n-C16:0) [periplasm] → 1,2-Diacyl-sn-glycerol (dihexadecanoyl, n-C16:0) [cytosol] | several | - | - | -
12DGR181tipp: 1,2 diacylglycerol transport via flipping (periplasm to cytoplasm, n-C18:1) | 1,2-Diacyl-sn-glycerol (dioctadec-11-enoyl, n-C18:1) [periplasm] → 1,2-Diacyl-sn-glycerol (dioctadec-11-enoyl, n-C18:1) [cytosol] | several | - | - | -
2AGPA141tipp: 2-Acyl-sn-glycero-3-phosphatidate (n-C14:1) transporter via facilitated diffusion (periplasm) | 2-tetradec-7-enoyl-sn-glycerol 3-phosphate [periplasm] → 2-tetradec-7-enoyl-sn-glycerol 3-phosphate [cytosol] | several | - | - | -
2AGPE120tipp: 2-Acyl-sn-glycero-3-phosphoethanolamine (n-C12:0) transporter via facilitated diffusion (periplasm) | 2-Acyl-sn-glycero-3-phosphoethanolamine (n-C12:0) [periplasm] → 2-Acyl-sn-glycero-3-phosphoethanolamine (n-C12:0) [cytosol] | several | - | - | -
2AGPE141tipp: 2-Acyl-sn-glycero-3-phosphoethanolamine (n-C14:1) transporter via facilitated diffusion (periplasm) | 2-Acyl-sn-glycero-3-phosphoethanolamine (n-C14:1) [periplasm] → 2-Acyl-sn-glycero-3-phosphoethanolamine (n-C14:1) [cytosol] | several | - | - | -
2AGPE160tipp: 2-Acyl-sn-glycero-3-phosphoethanolamine (n-C16:0) transporter via facilitated diffusion (periplasm) | 2-Acyl-sn-glycero-3-phosphoethanolamine (n-C16:0) [periplasm] → 2-Acyl-sn-glycero-3-phosphoethanolamine (n-C16:0) [cytosol] | several | - | - | -
2AGPE161tipp: 2-Acyl-sn-glycero-3-phosphoethanolamine (n-C16:1) transporter via facilitated diffusion (periplasm) | 2-Acyl-sn-glycero-3-phosphoethanolamine (n-C16:1) [periplasm] → 2-Acyl-sn-glycero-3-phosphoethanolamine (n-C16:1) [cytosol] | several | - | - | -
2AGPE180tipp: 2-Acyl-sn-glycero-3-phosphoethanolamine (n-C18:0) transporter via facilitated diffusion (periplasm) | 2-Acyl-sn-glycero-3-phosphoethanolamine (n-C18:0) [periplasm] → 2-Acyl-sn-glycero-3-phosphoethanolamine (n-C18:0) [cytosol] | several | - | - | -
2AGPE181tipp: 2-Acyl-sn-glycero-3-phosphoethanolamine (n-C18:1) transporter via facilitated diffusion (periplasm) | 2-Acyl-sn-glycero-3-phosphoethanolamine (n-C18:1) [periplasm] → 2-Acyl-sn-glycero-3-phosphoethanolamine (n-C18:1) [cytosol] | several | - | - | -
2AGPG120tipp: 2-Acyl-sn-glycero-3-phosphoglycerol (n-C12:0) transporter via facilitated diffusion (periplasm) | 2-Acyl-sn-glycero-3-phosphoglycerol (n-C12:0) [periplasm] → 2-Acyl-sn-glycero-3-phosphoglycerol (n-C12:0) [cytosol] | several | - | - | -
2AGPG140tipp: 2-Acyl-sn-glycero-3-phosphoglycerol (n-C14:0) transporter via facilitated diffusion (periplasm) | 2-Acyl-sn-glycero-3-phosphoglycerol (n-C14:0) [periplasm] → 2-Acyl-sn-glycero-3-phosphoglycerol (n-C14:0) [cytosol] | several | - | - | -
ACGAptspp: N-Acetyl-D-glucosamine transport via PEP:Pyr PTS  (periplasm) | N-Acetyl-D-glucosamine [periplasm] + Phosphoenolpyruvate [cytosol] → N-Acetyl-D-glucosamine 6-phosphate [cytosol] + Pyruvate [cytosol] | several | - | OCMEHE_02310 | -
ALAALAabcpp: D-alanyl-D-alanine (DalaDala) transport via ABC system (periplasm) | D-Alanyl-D-alanine [periplasm] + ATP [cytosol] + H2O [cytosol] → ADP [cytosol] + D-Alanyl-D-alanine [cytosol] + H+ [cytosol] + Phosphate [cytosol] | several | - | (OCMEHE_00175 and OCMEHE_00231) or (OCMEHE_00173 and OCMEHE_00177 and OCMEHE_00179 and OCMEHE_02388) or (OCMEHE_00174 and OCMEHE_00175 and OCMEHE_00231 and OCMEHE_01150) or (OCMEHE_00177 and OCMEHE_00363 and OCMEHE_01151 and OCMEHE_02223) or (OCMEHE_00173 and OCMEHE_00177 and OCMEHE_00179 and OCMEHE_00363 and OCMEHE_02388) or (OCMEHE_00174 and OCMEHE_00177 and OCMEHE_00179 and OCMEHE_00363 and OCMEHE_02389) or (OCMEHE_00174 and OCMEHE_00177 and OCMEHE_00363 and OCMEHE_01151 and OCMEHE_02389) | -
ALAabcpp: L-alanine transport via ABC system (periplasm) | L-Alanine [periplasm] + ATP [cytosol] + H2O [cytosol] → ADP [cytosol] + L-Alanine [cytosol] + H+ [cytosol] + Phosphate [cytosol] | several | - | OCMEHE_01449 and OCMEHE_01451 and OCMEHE_01452 and OCMEHE_01453 and OCMEHE_01454 | -
ARGAGMt7pp: Arginine/agmatine antiport (periplasm) | Agmatine [cytosol] + L-Arginine [periplasm] ⇌ Agmatine [periplasm] + L-Arginine [cytosol] | several | - | - | -
ARGabcpp: L-arginine transport via ABC system (periplasm) | L-Arginine [periplasm] + ATP [cytosol] + H2O [cytosol] → ADP [cytosol] + L-Arginine [cytosol] + H+ [cytosol] + Phosphate [cytosol] | several | 3.6.3.21 | OCMEHE_00053 or OCMEHE_03013 | -
ASPabcpp: L-aspartate transport via ABC system (periplasm) | L-Aspartate [periplasm] + ATP [cytosol] + H2O [cytosol] → ADP [cytosol] + L-Aspartate [cytosol] + H+ [cytosol] + Phosphate [cytosol] | several | 3.6.3.21 | OCMEHE_03013 | -
ASPtpp: L-aspartate uptake via facillitated diffusion | L-Aspartate [periplasm] ⇌ L-Aspartate [cytosol] | several | - | - | -
BUTSO3abcpp: Butanesulfonate transport via ABC system (periplasm) | ATP [cytosol] + Butanesulfonate [periplasm] + H2O [cytosol] → ADP [cytosol] + Butanesulfonate [cytosol] + H+ [cytosol] + Phosphate [cytosol] | several | - | OCMEHE_01869 or OCMEHE_01975 or OCMEHE_02817 or (OCMEHE_02742 and OCMEHE_02817) or (OCMEHE_01868 and OCMEHE_02742 and OCMEHE_02817) or (OCMEHE_01868 and OCMEHE_02817 and OCMEHE_02818) or (OCMEHE_02816 and OCMEHE_02817 and OCMEHE_02818) | -
CD2t4pp: Cadmium (Cd+2) transport out via proton antiport (periplasm) | Cadmium [cytosol] + H+ [periplasm] + Potassium [periplasm] → Cadmium [periplasm] + H+ [cytosol] + Potassium [cytosol] | several | - | OCMEHE_00326 | -
CGLYabcpp: L-Cysteinylglycine (Cys-Gly) transport via ABC system (periplasm) | ATP [cytosol] + Cys Gly [periplasm] + H2O [cytosol] → ADP [cytosol] + Cys Gly [cytosol] + H+ [cytosol] + Phosphate [cytosol] | several | - | (OCMEHE_00173 and OCMEHE_00177 and OCMEHE_00179 and OCMEHE_02388) or (OCMEHE_00177 and OCMEHE_00363 and OCMEHE_01151 and OCMEHE_02223) or (OCMEHE_00173 and OCMEHE_00177 and OCMEHE_00179 and OCMEHE_00363 and OCMEHE_02388) or (OCMEHE_00174 and OCMEHE_00177 and OCMEHE_00179 and OCMEHE_00363 and OCMEHE_02389) or (OCMEHE_00174 and OCMEHE_00177 and OCMEHE_00363 and OCMEHE_01151 and OCMEHE_02389) | -
CO2tpp: CO2 transporter via diffusion (periplasm) | CO2 [periplasm] ⇌ CO2 [cytosol] | several | - | none (spontaneous) | -
COBALTt4pp: Cobalt transport out via proton antiporter (periplasm) | Co2+ [cytosol] + H+ [periplasm] + Potassium [periplasm] → Co2+ [periplasm] + H+ [cytosol] + Potassium [cytosol] | several | - | OCMEHE_00326 | -
CUabcpp: Copper transport via ABC system (periplasm) | ATP [cytosol] + Copper [periplasm] + H2O [cytosol] → ADP [cytosol] + Copper [cytosol] + H+ [cytosol] + Phosphate [cytosol] | several | 3.6.3.4 | OCMEHE_02412 or OCMEHE_02742 | -
CYANt2pp: Cyanate transport via proton symport  periplasm | Hydrogen cyanide [periplasm] + H+ [periplasm] → Hydrogen cyanide [cytosol] + H+ [cytosol] | several | - | OCMEHE_03134 | -
CYTDt2pp: Cytidine transport in via proton symport (periplasm) | Cytidine [periplasm] + H+ [periplasm] → Cytidine [cytosol] + H+ [cytosol] | several | - | - | -
Cotpp: Co transport via diffusion (periplasm to cytosol) | Carbon monoxide [periplasm] ⇌ Carbon monoxide [cytosol] | several | - | none (spontaneous) | -
DARBt3ipp: D-arabinose transport via proton antiport (periplasm) | D Arabinose [cytosol] + H+ [periplasm] → D Arabinose [periplasm] + H+ [cytosol] | several | - | OCMEHE_01501 | -
ETHAt2pp: Ethanolamine transport in via proton symport | Ethanolamine [periplasm] + H+ [periplasm] → Ethanolamine [cytosol] + H+ [cytosol] | several | - | OCMEHE_01791 | -
ETHSO3abcpp: Ethanesulfonate transport via ABC system (periplasm) | ATP [cytosol] + Ethanesulfonate [periplasm] + H2O [cytosol] → ADP [cytosol] + Ethanesulfonate [cytosol] + H+ [cytosol] + Phosphate [cytosol] | several | - | OCMEHE_01975 or OCMEHE_02817 or (OCMEHE_02742 and OCMEHE_02817) or (OCMEHE_01868 and OCMEHE_02742 and OCMEHE_02817) or (OCMEHE_01868 and OCMEHE_02817 and OCMEHE_02818) or (OCMEHE_02816 and OCMEHE_02817 and OCMEHE_02818) | -
FALDtpp: Formaldehyde transport via diffusion (periplasm) | Formaldehyde [periplasm] ⇌ Formaldehyde [cytosol] | several | - | none (spontaneous) | -
FE2Gabcpp: Iron (II) transport via ABC system (GTP) (periplasm) | Fe2+ [periplasm] + GTP [cytosol] + H2O [cytosol] → Fe2+ [cytosol] + GDP [cytosol] + H+ [cytosol] + Phosphate [cytosol] | several | - | OCMEHE_02350 | -
FE3Gabcpp: Iron (III) transport via ABC system (GTP) (periplasm) | Iron (Fe3+) [periplasm] + GTP [cytosol] + H2O [cytosol] → Iron (Fe3+) [cytosol] + GDP [cytosol] + H+ [cytosol] + Phosphate [cytosol] | several | - | OCMEHE_02350 | -
FEENTER2tpp: Enterochelin transport2 via ABC system periplasm | ATP [cytosol] + Enterochelin [cytosol] + H2O [cytosol] → ADP [cytosol] + Enterochelin [periplasm] + H+ [cytosol] + Phosphate [cytosol] | several | - | OCMEHE_01481 | -
FEENTERtpp: Enterochelin transport (secretion) | Enterochelin [cytosol] + H+ [periplasm] → Enterochelin [periplasm] + H+ [cytosol] | several | - | OCMEHE_00162 or OCMEHE_03095 | -
FOAMtrpp: Formamide transport | Formamide [cytosol] ⇌ Formamide [periplasm] | several | - | - | -
FRUpts2pp: Fructose transport via PEP:Pyr PTS (f6p generating) (periplasm) | D-Fructose [periplasm] + Phosphoenolpyruvate [cytosol] → D-Fructose 6-phosphate [cytosol] + Pyruvate [cytosol] | several | - | OCMEHE_02310 | -
FRUptspp: D-fructose transport via PEP:Pyr PTS (periplasm) | D-Fructose [periplasm] + Phosphoenolpyruvate [cytosol] → D-Fructose 1-phosphate [cytosol] + Pyruvate [cytosol] | several | - | OCMEHE_02310 or OCMEHE_02778 or (OCMEHE_02310 and OCMEHE_02778) | -
G3PCabcpp: Sn-glycerol-3-phosphocholine transport via ABC system (periplasm) | ATP [cytosol] + Sn-Glycero-3-phosphocholine [periplasm] + H2O [cytosol] → ADP [cytosol] + Sn-Glycero-3-phosphocholine [cytosol] + H+ [cytosol] + Phosphate [cytosol] | several | - | (OCMEHE_00602 and OCMEHE_01189) or (OCMEHE_00602 and OCMEHE_01211) | -
G3PEabcpp: Sn-glycerol-3-phosphoethanolamine transport via ABC system (periplasm) | ATP [cytosol] + Sn-Glycero-3-phosphoethanolamine [periplasm] + H2O [cytosol] → ADP [cytosol] + Sn-Glycero-3-phosphoethanolamine [cytosol] + H+ [cytosol] + Phosphate [cytosol] | several | - | (OCMEHE_00602 and OCMEHE_01189) or (OCMEHE_00602 and OCMEHE_01211) | -
GALabcpp: D-galactose transport via ABC system (periplasm) | ATP [cytosol] + D-Galactose [periplasm] + H2O [cytosol] → ADP [cytosol] + D-Galactose [cytosol] + H+ [cytosol] + Phosphate [cytosol] | several | 3.6.3.17 | OCMEHE_01325 or OCMEHE_01689 or (OCMEHE_00543 and OCMEHE_00544) or (OCMEHE_01689 and OCMEHE_02173) or (OCMEHE_00542 and OCMEHE_00543 and OCMEHE_00545) or (OCMEHE_00542 and OCMEHE_00543 and OCMEHE_00544 and OCMEHE_00545) | -
GLCabcpp: D-glucose transport via ABC system (periplasm) | ATP [cytosol] + D-Glucose [periplasm] + H2O [cytosol] → ADP [cytosol] + D-Glucose [cytosol] + H+ [cytosol] + Phosphate [cytosol] | several | 3.6.3.17 | OCMEHE_01325 or OCMEHE_01689 or (OCMEHE_01689 and OCMEHE_02173) or (OCMEHE_00514 and OCMEHE_00530 and OCMEHE_03209) | -
GLCptspp: D-glucose transport via PEP:Pyr PTS (periplasm) | D-Glucose [periplasm] + Phosphoenolpyruvate [cytosol] → D-Glucose 6-phosphate [cytosol] + Pyruvate [cytosol] | several | - | OCMEHE_02310 | -
GLCt2pp: D-glucose transport in via proton symport (periplasm) | D-Glucose [periplasm] + H+ [periplasm] → D-Glucose [cytosol] + H+ [cytosol] | several | - | OCMEHE_02636 | -
GLUABUTt7pp: 4-aminobutyrate/glutamate antiport (periplasm) | 4-Aminobutanoate [cytosol] + L-Glutamate [periplasm] ⇌ 4-Aminobutanoate [periplasm] + L-Glutamate [cytosol] | several | - | - | -
GLUabcpp: L-glutamate transport via ABC system (periplasm) | ATP [cytosol] + L-Glutamate [periplasm] + H2O [cytosol] → ADP [cytosol] + L-Glutamate [cytosol] + H+ [cytosol] + Phosphate [cytosol] | several | 3.6.3.21 | OCMEHE_03013 | -
GLYC3Pabcpp: Sn-Glycerol 3-phosphate transport via ABC system (periplasm) | ATP [cytosol] + Glycerol 3-phosphate [periplasm] + H2O [cytosol] → ADP [cytosol] + Glycerol 3-phosphate [cytosol] + H+ [cytosol] + Phosphate [cytosol] | several | 3.6.3.20 | (OCMEHE_00602 and OCMEHE_01189) or (OCMEHE_00602 and OCMEHE_01211) | -
GLYCtpp: Glycerol transport via channel (periplasm) | Glycerol [cytosol] ⇌ Glycerol [periplasm] | several | - | OCMEHE_00275 (can also be spontaneous) | -
H2Otpp: H2O transport via diffusion (periplasm) | H2O [periplasm] ⇌ H2O [cytosol] | several | - | OCMEHE_00275 or OCMEHE_01764 (can also be spontaneous) | -
HAT40tpp: S 3 Hydroxyacetylthio acid transport diffusion C40   periplasm | 3 Hydroxy 4 acetylthiobutanoic acid [periplasm] ⇌ 3 Hydroxy 4 acetylthiobutanoic acid [cytosol] | several | - | - | -
HG2tppi: Mercury  Hg2  transport via diffusion  periplasm to cytoplasm | Mercury charged 2 [periplasm] → Mercury charged 2 [cytosol] | several | - | - | -
HISabcpp: L-histidine transport via ABC system (periplasm) | ATP [cytosol] + H2O [cytosol] + L-Histidine [periplasm] → ADP [cytosol] + H+ [cytosol] + L-Histidine [cytosol] + Phosphate [cytosol] | several | 3.6.3.21 | OCMEHE_00053 or OCMEHE_03013 or (OCMEHE_01449 and OCMEHE_01451 and OCMEHE_01452 and OCMEHE_01453 and OCMEHE_01454) | -
HISt2rpp: L-histidine reversible transport via proton symport (periplasm) | H+ [periplasm] + L-Histidine [periplasm] → H+ [cytosol] + L-Histidine [cytosol] | several | - | OCMEHE_02993 | -
HOMt2pp: L-homoserineserine efflux via proton symport | H+ [periplasm] + L-Homoserine [cytosol] → H+ [cytosol] + L-Homoserine [periplasm] | several | - | OCMEHE_01329 or OCMEHE_02533 | -
ISETACabcpp: Isethionate transport via ABC system (periplasm) | ATP [cytosol] + H2O [cytosol] + Isethionic acid [periplasm] → ADP [cytosol] + H+ [cytosol] + Isethionic acid [cytosol] + Phosphate [cytosol] | several | - | OCMEHE_01869 or OCMEHE_01975 or OCMEHE_02817 or (OCMEHE_02742 and OCMEHE_02817) or (OCMEHE_01868 and OCMEHE_02742 and OCMEHE_02817) or (OCMEHE_01868 and OCMEHE_02817 and OCMEHE_02818) or (OCMEHE_02816 and OCMEHE_02817 and OCMEHE_02818) | -
LCTSt3ipp: Lactose transport via proton aniport (periplasm) | H+ [periplasm] + Lactose [cytosol] → H+ [cytosol] + Lactose [periplasm] | several | - | OCMEHE_01501 | -
LYSabcpp: L-lysine transport via ABC system (periplasm) | ATP [cytosol] + H2O [cytosol] + L-Lysine [periplasm] → ADP [cytosol] + H+ [cytosol] + L-Lysine [cytosol] + Phosphate [cytosol] | several | 3.6.3.21 | OCMEHE_00053 or OCMEHE_03013 | -
MALTHXabcpp: Maltohexaose transport via ABC system (periplasm) | ATP [cytosol] + H2O [cytosol] + Maltohexaose [periplasm] → ADP [cytosol] + H+ [cytosol] + Maltohexaose [cytosol] + Phosphate [cytosol] | several | - | OCMEHE_01126 | -
MNLptspp: Mannitol transport via PEP:Pyr PTS (periplasm) | D-Mannitol [periplasm] + Phosphoenolpyruvate [cytosol] → D-Mannitol 1-phosphate [cytosol] + Pyruvate [cytosol] | several | - | OCMEHE_02311 or (OCMEHE_02310 and OCMEHE_02311) | -
NI2t4pp: Nickel transport out via antiport (periplasm) | H+ [periplasm] + Potassium [periplasm] + Nickel [cytosol] → H+ [cytosol] + Potassium [cytosol] + Nickel [periplasm] | several | - | OCMEHE_00326 | -
NO3abcpp: Nitrate transport via ABC system (periplasm) | ATP [cytosol] + H2O [cytosol] + Nitrate [periplasm] → ADP [cytosol] + H+ [cytosol] + Nitrate [cytosol] + Phosphate [cytosol] | several | 3.6.3.26 | OCMEHE_01975 or OCMEHE_02818 or (OCMEHE_01948 and OCMEHE_02077) | -
ORNabcpp: Ornithine transport via ABC system (periplasm) | ATP [cytosol] + H2O [cytosol] + Ornithine [periplasm] → ADP [cytosol] + H+ [cytosol] + Ornithine [cytosol] + Phosphate [cytosol] | several | 3.6.3.21 | OCMEHE_00053 | -
PA120abcpp: Phosphatidate transport via ABC system (n-C12:0, periplasm) | ATP [cytosol] + H2O [cytosol] + 1,2-didodecanoyl-sn-glycerol 3-phosphate [cytosol] → ADP [cytosol] + H+ [cytosol] + 1,2-didodecanoyl-sn-glycerol 3-phosphate [periplasm] + Phosphate [cytosol] | several | - | OCMEHE_00565 or OCMEHE_01481 | -
PA141abcpp: Phosphatidate transport via ABC system (n-C14:1, periplasm) | ATP [cytosol] + H2O [cytosol] + 1,2-ditetradec-7-enoyl-sn-glycerol 3-phosphate [cytosol] → ADP [cytosol] + H+ [cytosol] + 1,2-ditetradec-7-enoyl-sn-glycerol 3-phosphate [periplasm] + Phosphate [cytosol] | several | - | OCMEHE_00565 | -
PA160abcpp: Phosphatidate transport via ABC system (n-C16:0, periplasm) | ATP [cytosol] + H2O [cytosol] + 1,2-dihexadecanoyl-sn-glycerol 3-phosphate [cytosol] → ADP [cytosol] + H+ [cytosol] + 1,2-dihexadecanoyl-sn-glycerol 3-phosphate [periplasm] + Phosphate [cytosol] | several | - | OCMEHE_00565 or OCMEHE_01481 | -
PA161abcpp: Phosphatidate transport via ABC system (n-C16:1, periplasm) | ATP [cytosol] + H2O [cytosol] + 1,2-dihexadec-9-enoyl-sn-glycerol 3-phosphate [cytosol] → ADP [cytosol] + H+ [cytosol] + 1,2-dihexadec-9-enoyl-sn-glycerol 3-phosphate [periplasm] + Phosphate [cytosol] | several | - | OCMEHE_00565 or OCMEHE_01481 | -
PA180abcpp: Phosphatidate transport via ABC system (n-C18:0, periplasm) | ATP [cytosol] + H2O [cytosol] + 1,2-dioctadecanoyl-sn-glycerol 3-phosphate [cytosol] → ADP [cytosol] + H+ [cytosol] + 1,2-dioctadecanoyl-sn-glycerol 3-phosphate [periplasm] + Phosphate [cytosol] | several | - | OCMEHE_00565 or OCMEHE_01481 | -
PA181abcpp: Phosphatidate transport via ABC system (n-C18:1, periplasm) | ATP [cytosol] + H2O [cytosol] + 1,2-dioctadec-11-enoyl-sn-glycerol 3-phosphate [cytosol] → ADP [cytosol] + H+ [cytosol] + 1,2-dioctadec-11-enoyl-sn-glycerol 3-phosphate [periplasm] + Phosphate [cytosol] | several | - | OCMEHE_00565 or OCMEHE_01481 | -
PE120abcpp: Phosphatidylethanolamine transport via ABC system (n-C12:0, periplasm) | ATP [cytosol] + H2O [cytosol] + Phosphatidylethanolamine (didodecanoyl, n-C12:0) [cytosol] → ADP [cytosol] + H+ [cytosol] + Phosphatidylethanolamine (didodecanoyl, n-C12:0) [periplasm] + Phosphate [cytosol] | several | - | OCMEHE_00565 or OCMEHE_01481 | -
PE141abcpp: Phosphatidylethanolamine transport via ABC system (n-C14:1, periplasm) | ATP [cytosol] + H2O [cytosol] + Phosphatidylethanolamine (ditetradec-7-enoyl, n-C14:1) [cytosol] → ADP [cytosol] + H+ [cytosol] + Phosphatidylethanolamine (ditetradec-7-enoyl, n-C14:1) [periplasm] + Phosphate [cytosol] | several | - | OCMEHE_00565 or OCMEHE_01481 | -
PE160abcpp: Phosphatidylethanolamine transport via ABC system (n-C16:0, periplasm) | ATP [cytosol] + H2O [cytosol] + Phosphatidylethanolamine (dihexadecanoyl, n-C16:0) [cytosol] → ADP [cytosol] + H+ [cytosol] + Phosphatidylethanolamine (dihexadecanoyl, n-C16:0) [periplasm] + Phosphate [cytosol] | several | - | OCMEHE_00565 or OCMEHE_01481 | -
PE161abcpp: Phosphatidylethanolamine transport via ABC system (n-C16:1, periplasm) | ATP [cytosol] + H2O [cytosol] + Phosphatidylethanolamine (dihexadec-9enoyl, n-C16:1) [cytosol] → ADP [cytosol] + H+ [cytosol] + Phosphatidylethanolamine (dihexadec-9enoyl, n-C16:1) [periplasm] + Phosphate [cytosol] | several | - | OCMEHE_00565 or OCMEHE_01481 | -
PE180abcpp: Phosphatidylethanolamine transport via ABC system (n-C18:0, periplasm) | ATP [cytosol] + H2O [cytosol] + Phosphatidylethanolamine (dioctadecanoyl, n-C18:0) [cytosol] → ADP [cytosol] + H+ [cytosol] + Phosphatidylethanolamine (dioctadecanoyl, n-C18:0) [periplasm] + Phosphate [cytosol] | several | - | OCMEHE_00565 or OCMEHE_01481 | -
PE181abcpp: Phosphatidylethanolamine transport via ABC system (n-C18:1, periplasm) | ATP [cytosol] + H2O [cytosol] + Phosphatidylethanolamine (dioctadec-11-enoyl, n-C18:1) [cytosol] → ADP [cytosol] + H+ [cytosol] + Phosphatidylethanolamine (dioctadec-11-enoyl, n-C18:1) [periplasm] + Phosphate [cytosol] | several | - | OCMEHE_00565 or OCMEHE_01481 | -
PG120abcpp: Phosphatidylglycerol transport via ABC system (n-C12:0, periplasm) | ATP [cytosol] + H2O [cytosol] + Phosphatidylglycerol (didodecanoyl, n-C12:0) [cytosol] → ADP [cytosol] + H+ [cytosol] + Phosphatidylglycerol (didodecanoyl, n-C12:0) [periplasm] + Phosphate [cytosol] | several | - | OCMEHE_00565 or OCMEHE_01481 | -
PG140abcpp: Phosphatidylglycerol transport via ABC system (n-C14:0, periplasm) | ATP [cytosol] + H2O [cytosol] + Phosphatidylglycerol (ditetradecanoyl, n-C14:0) [cytosol] → ADP [cytosol] + H+ [cytosol] + Phosphatidylglycerol (ditetradecanoyl, n-C14:0) [periplasm] + Phosphate [cytosol] | several | - | OCMEHE_00565 or OCMEHE_01481 | -
PG141abcpp: Phosphatidylglycerol transport via ABC system (n-C14:1, periplasm) | ATP [cytosol] + H2O [cytosol] + Phosphatidylglycerol (ditetradec-7-enoyl, n-C14:1) [cytosol] → ADP [cytosol] + H+ [cytosol] + Phosphatidylglycerol (ditetradec-7-enoyl, n-C14:1) [periplasm] + Phosphate [cytosol] | several | - | OCMEHE_00565 or OCMEHE_01481 | -
PG160abcpp: Phosphatidylglycerol transport via ABC system (n-C16:0, periplasm) | ATP [cytosol] + H2O [cytosol] + Phosphatidylglycerol (dihexadecanoyl, n-C16:0) [cytosol] → ADP [cytosol] + H+ [cytosol] + Phosphatidylglycerol (dihexadecanoyl, n-C16:0) [periplasm] + Phosphate [cytosol] | several | - | OCMEHE_00565 or OCMEHE_01481 | -
PG161abcpp: Phosphatidylglycerol transport via ABC system (n-C16:1, periplasm) | ATP [cytosol] + H2O [cytosol] + Phosphatidylglycerol (dihexadec-9-enoyl, n-C16:1) [cytosol] → ADP [cytosol] + H+ [cytosol] + Phosphatidylglycerol (dihexadec-9-enoyl, n-C16:1) [periplasm] + Phosphate [cytosol] | several | - | OCMEHE_00565 or OCMEHE_01481 | -
PG180abcpp: Phosphatidylglycerol transport via ABC system (n-C18:0, periplasm) | ATP [cytosol] + H2O [cytosol] + Phosphatidylglycerol (dioctadecanoyl, n-C18:0) [cytosol] → ADP [cytosol] + H+ [cytosol] + Phosphatidylglycerol (dioctadecanoyl, n-C18:0) [periplasm] + Phosphate [cytosol] | several | - | OCMEHE_00565 or OCMEHE_01481 | -
PG181abcpp: Phosphatidylglycerol transport via ABC system (n-C18:1, periplasm) | ATP [cytosol] + H2O [cytosol] + Phosphatidylglycerol (dioctadec-11-enoyl, n-C18:1) [cytosol] → ADP [cytosol] + H+ [cytosol] + Phosphatidylglycerol (dioctadec-11-enoyl, n-C18:1) [periplasm] + Phosphate [cytosol] | several | - | OCMEHE_00565 or OCMEHE_01481 | -
PGP120abcpp: Phosphatidylglycerophosphate transport via ABC system (n-C12:0, periplasm) | ATP [cytosol] + H2O [cytosol] + Phosphatidylglycerophosphate (didodecanoyl, n-C12:0) [cytosol] → ADP [cytosol] + H+ [cytosol] + Phosphatidylglycerophosphate (didodecanoyl, n-C12:0) [periplasm] + Phosphate [cytosol] | several | - | OCMEHE_00565 or OCMEHE_01481 | -
PGP160abcpp: Phosphatidylglycerophosphate transport via ABC system (n-C16:0, periplasm) | ATP [cytosol] + H2O [cytosol] + Phosphatidylglycerophosphate (dihexadecanoyl, n-C16:0) [cytosol] → ADP [cytosol] + H+ [cytosol] + Phosphatidylglycerophosphate (dihexadecanoyl, n-C16:0) [periplasm] + Phosphate [cytosol] | several | - | OCMEHE_00565 or OCMEHE_01481 | -
PHEME2abcpp: Protoheme transport via ABC system  periplasm to cytosol | ATP [cytosol] + H2O [cytosol] + Protoheme [periplasm] → ADP [cytosol] + H+ [cytosol] + Protoheme [cytosol] + Phosphate [cytosol] | several | - | OCMEHE_01216 and OCMEHE_01217 and OCMEHE_01613 | -
PHEt2rpp: L-phenylalanine reversible transport via proton symport (periplasm) | H+ [periplasm] + L-Phenylalanine [periplasm] → H+ [cytosol] + L-Phenylalanine [cytosol] | several | - | OCMEHE_02993 | -
PQQH2tpp: Pyrrolo quinoline quinone transport inner membrane | Reduced pyrroloquinoline-quinone [cytosol] ⇌ Reduced pyrroloquinoline-quinone [periplasm] | several | - | - | -
PQQtpp: Pyrrolo quinoline quinone transport inner membrane | Pyrroloquinoline-quinone [cytosol] ⇌ Pyrroloquinoline-quinone [periplasm] | several | - | - | -
PROGLYabcpp: L-Prolinylglycine (Pro-Gly) transport via ABC system (periplasm) | ATP [cytosol] + H2O [cytosol] + L-Prolinylglycine [periplasm] → ADP [cytosol] + H+ [cytosol] + Phosphate [cytosol] + L-Prolinylglycine [cytosol] | several | - | (OCMEHE_00173 and OCMEHE_00177 and OCMEHE_00179 and OCMEHE_02388) or (OCMEHE_00177 and OCMEHE_00363 and OCMEHE_01151 and OCMEHE_02223) or (OCMEHE_00173 and OCMEHE_00177 and OCMEHE_00179 and OCMEHE_00363 and OCMEHE_02388) or (OCMEHE_00174 and OCMEHE_00177 and OCMEHE_00179 and OCMEHE_00363 and OCMEHE_02389) or (OCMEHE_00174 and OCMEHE_00177 and OCMEHE_00363 and OCMEHE_01151 and OCMEHE_02389) | -
PROabcpp: L-proline transport via ABC system (periplasm) | ATP [cytosol] + H2O [cytosol] + L-Proline [periplasm] → ADP [cytosol] + H+ [cytosol] + Phosphate [cytosol] + L-Proline [cytosol] | several | - | OCMEHE_00089 or OCMEHE_01056 or OCMEHE_03013 or (OCMEHE_01449 and OCMEHE_01451 and OCMEHE_01452 and OCMEHE_01453 and OCMEHE_01454) | -
PROt2rpp: L-proline reversible transport via proton symport (periplasm) | H+ [periplasm] + L-Proline [periplasm] → H+ [cytosol] + L-Proline [cytosol] | several | - | OCMEHE_00273 | -
PTRCabcpp: Putrescine transport via ABC system (periplasm) | ATP [cytosol] + H2O [cytosol] + Putrescine [periplasm] → ADP [cytosol] + H+ [cytosol] + Phosphate [cytosol] + Putrescine [cytosol] | several | 3.6.3.31 | OCMEHE_00258 or OCMEHE_03004 or OCMEHE_03160 or (OCMEHE_03005 and OCMEHE_03160) or (OCMEHE_03159 and OCMEHE_03160) or (OCMEHE_00258 and OCMEHE_03158 and OCMEHE_03159) or (OCMEHE_03158 and OCMEHE_03159 and OCMEHE_03160) or (OCMEHE_00258 and OCMEHE_03158 and OCMEHE_03159 and OCMEHE_03161) or (OCMEHE_03158 and OCMEHE_03159 and OCMEHE_03160 and OCMEHE_03161) | -
PTRCt2pp: Putrescine transport in via proton symport | H+ [periplasm] + Putrescine [periplasm] → H+ [cytosol] + Putrescine [cytosol] | several | - | OCMEHE_00732 or OCMEHE_00733 | -
QUIN2tpp: Quinate transport (periplasm) | Quinate [periplasm] ⇌ Quinate [cytosol] | several | - | - | -
RHA90tpp: R 3 Hydroxy acid transport diffusion C90   periplasm | 3 hydroxynonanoic acid [periplasm] ⇌ 3 hydroxynonanoic acid [cytosol] | several | - | - | -
RIBabcpp: D-ribose transport via ABC system (periplasm) | ATP [cytosol] + H2O [cytosol] + D-Ribose [periplasm] → ADP [cytosol] + H+ [cytosol] + Phosphate [cytosol] + D-Ribose [cytosol] | several | 3.6.3.17 | OCMEHE_01324 or (OCMEHE_00543 and OCMEHE_00544) or (OCMEHE_00759 and OCMEHE_02173) or (OCMEHE_01274 and OCMEHE_01324) or (OCMEHE_01324 and OCMEHE_02177) or (OCMEHE_00542 and OCMEHE_00543 and OCMEHE_00545) or (OCMEHE_00543 and OCMEHE_00544 and OCMEHE_00545) or (OCMEHE_00636 and OCMEHE_01301 and OCMEHE_01325) or (OCMEHE_00760 and OCMEHE_01125 and OCMEHE_01324) or (OCMEHE_01324 and OCMEHE_01688 and OCMEHE_02177) or (OCMEHE_00542 and OCMEHE_00543 and OCMEHE_00544 and OCMEHE_00545) | -
SALCHS4abcpp: Salmochelin S4 transport via ABC system periplasm | ATP [cytosol] + H2O [cytosol] + Salmochelin-S4 [cytosol] → ADP [cytosol] + H+ [cytosol] + Phosphate [cytosol] + Salmochelin-S4 [periplasm] | several | - | OCMEHE_01481 | -
SKMt2pp: Shikimate transport in via proton symport (periplasm) | H+ [periplasm] + Shikimate [periplasm] → H+ [cytosol] + Shikimate [cytosol] | several | - | OCMEHE_02238 | -
SO3abcpp: Sulfite transport via ABC system (periplasm) | ATP [cytosol] + H2O [cytosol] + Sulfite [periplasm] → ADP [cytosol] + H+ [cytosol] + Phosphate [cytosol] + Sulfite [cytosol] | several | - | OCMEHE_00260 or OCMEHE_03004 | -
SPMDabcpp: Spermidine transport via ABC system (periplasm) | ATP [cytosol] + H2O [cytosol] + Spermidine [periplasm] → ADP [cytosol] + H+ [cytosol] + Phosphate [cytosol] + Spermidine [cytosol] | several | 3.6.3.31 | OCMEHE_00258 or OCMEHE_03160 or (OCMEHE_03005 and OCMEHE_03160) or (OCMEHE_00258 and OCMEHE_03158 and OCMEHE_03159) or (OCMEHE_03158 and OCMEHE_03159 and OCMEHE_03160) or (OCMEHE_00258 and OCMEHE_03158 and OCMEHE_03159 and OCMEHE_03161) or (OCMEHE_03158 and OCMEHE_03159 and OCMEHE_03160 and OCMEHE_03161) | -
SUCptspp: Sucrose transport via PEP:Pyr  (periplasm) | Phosphoenolpyruvate [cytosol] + Sucrose [periplasm] → Pyruvate [cytosol] + Sucrose 6-phosphate [cytosol] | several | - | OCMEHE_02310 | -
SULFACabcpp: Sulfoacetate transport via ABC system (periplasm) | ATP [cytosol] + H2O [cytosol] + Sulfoacetate [periplasm] → ADP [cytosol] + H+ [cytosol] + Phosphate [cytosol] + Sulfoacetate [cytosol] | several | - | OCMEHE_01975 or OCMEHE_02817 or (OCMEHE_02742 and OCMEHE_02817) or (OCMEHE_01868 and OCMEHE_02742 and OCMEHE_02817) or (OCMEHE_01868 and OCMEHE_02817 and OCMEHE_02818) or (OCMEHE_02816 and OCMEHE_02817 and OCMEHE_02818) | -
TCYNTtpp: Thiocyanate transport via diffusion  periplasm to periplasm | Thiocyanate [periplasm] ⇌ Thiocyanate [cytosol] | several | - | none (spontaneous) | -
TRPt2rpp: L-tryptophan reversible transport via proton symport (periplasm) | H+ [periplasm] + L-Tryptophan [periplasm] → H+ [cytosol] + L-Tryptophan [cytosol] | several | - | OCMEHE_02993 | -
TYRt2rpp: L-tyrosine reversible transport via proton symport (periplasm) | H+ [periplasm] + L-Tyrosine [periplasm] → H+ [cytosol] + L-Tyrosine [cytosol] | several | - | OCMEHE_02993 | -
UREAtpp: Urea transport via facilitate diffusion (periplasm) | Urea [periplasm] ⇌ Urea [cytosol] | several | - | OCMEHE_00275 | -
XYLabcpp: D-xylose transport via ABC system (periplasm) | ATP [cytosol] + H2O [cytosol] + D-Xylose [periplasm] → ADP [cytosol] + H+ [cytosol] + Phosphate [cytosol] + D-Xylose [cytosol] | several | - | OCMEHE_00546 and OCMEHE_00547 and OCMEHE_00548 | -
ZN2t4pp: Zinc transport out via antiport (periplasm) | H+ [periplasm] + Potassium [periplasm] + Zinc [cytosol] → H+ [cytosol] + Potassium [cytosol] + Zinc [periplasm] | several | - | OCMEHE_00326 | -
AI2abcpp: Autoinducer-2 ABC transporter | ATP [cytosol] + H2O [cytosol] + (2R,4S)-2-methyl-2,3,3,4-tetrahydroxytetrahydrofuran [periplasm] → ADP [cytosol] + H+ [cytosol] + (2R,4S)-2-methyl-2,3,3,4-tetrahydroxytetrahydrofuran [cytosol] + Phosphate [cytosol] | several | - | OCMEHE_01325 and OCMEHE_01326 and OCMEHE_01327 and OCMEHE_01581 | -
AI2tpp: Quorum signal AI-2 exporter | (2R,4S)-2-methyl-2,3,3,4-tetrahydroxytetrahydrofuran [cytosol] → (2R,4S)-2-methyl-2,3,3,4-tetrahydroxytetrahydrofuran [periplasm] | several | - | OCMEHE_00257 | -
ARBabcpp: L-arabinose transport via ABC system (periplasm) | L-Arabinose [periplasm] + ATP [cytosol] + H2O [cytosol] → ADP [cytosol] + L-Arabinose [cytosol] + H+ [cytosol] + Phosphate [cytosol] | several | 3.6.3.17 | OCMEHE_02173 | -
ARBt3ipp: L-arabinose transport via proton antiport (periplasm) | L-Arabinose [cytosol] + H+ [periplasm] → L-Arabinose [periplasm] + H+ [cytosol] | several | - | OCMEHE_01501 | -
CHLabcpp: Choline transport via ABC system (periplasm) | ATP [cytosol] + Choline [periplasm] + H2O [cytosol] → ADP [cytosol] + Choline [cytosol] + H+ [cytosol] + Phosphate [cytosol] | several | - | OCMEHE_01056 | -
CHLt3pp: Choline transport via proton antiport (periplasm) | Choline [cytosol] + H+ [periplasm] → Choline [periplasm] + H+ [cytosol] | several | - | OCMEHE_00033 | -
CRO4abcpp: Chromate transport via ABC system (periplasm) | ATP [cytosol] + Chromate [periplasm] + H2O [cytosol] → ADP [cytosol] + Chromate [cytosol] + H+ [cytosol] + Phosphate [cytosol] | several | - | OCMEHE_00260 or OCMEHE_03004 | -
CRO4t3pp: Chromate transport out via proton antiport (cytoplasm to periplasm) | Chromate [cytosol] + H+ [periplasm] → Chromate [periplasm] + H+ [cytosol] | several | - | - | -
CYSabcpp: L-cysteine uptake via ABC system (periplasm) | ATP [cytosol] + L-Cysteine [periplasm] + H2O [cytosol] → ADP [cytosol] + L-Cysteine [cytosol] + H+ [cytosol] + Phosphate [cytosol] | several | 3.6.3.21 | OCMEHE_00053 | -
CYStpp: L-cysteine export via facilitated transport | L-Cysteine [cytosol] → L-Cysteine [periplasm] | several | - | OCMEHE_01997 | -
GLYBabcpp: Glycine betaine transport via ABC system (periplasm) | ATP [cytosol] + Glycine betaine [periplasm] + H2O [cytosol] → ADP [cytosol] + Glycine betaine [cytosol] + H+ [cytosol] + Phosphate [cytosol] | several | - | OCMEHE_01056 | -
GLYBt3pp: Glycine betaine transport via proton antiport (periplasm) | Glycine betaine [cytosol] + H+ [periplasm] → Glycine betaine [periplasm] + H+ [cytosol] | several | - | OCMEHE_00033 | -
GLYBt2pp: Glycine betaine transport via proton symport (periplasm) | Glycine betaine [periplasm] + H+ [periplasm] → Glycine betaine [cytosol] + H+ [cytosol] | several | - | OCMEHE_00273 | -
GTHRDabc2pp: Glutathione export via ABC system (cytoplasm to periplasm) | ATP [cytosol] + Reduced glutathione [cytosol] + H2O [cytosol] → ADP [cytosol] + Reduced glutathione [periplasm] + H+ [cytosol] + Phosphate [cytosol] | several | - | OCMEHE_03179 | -
GTHRDabcpp: Reduced glutathione via ABC system (periplasm) | ATP [cytosol] + Reduced glutathione [periplasm] + H2O [cytosol] → ADP [cytosol] + Reduced glutathione [cytosol] + H+ [cytosol] + Phosphate [cytosol] | several | - | (OCMEHE_00206 and OCMEHE_00231 and OCMEHE_00363 and OCMEHE_02223) or (OCMEHE_00206 and OCMEHE_00231 and OCMEHE_01165 and OCMEHE_02223) | -
ILEabcpp: L-isoleucine transport via ABC system (periplasm) | ATP [cytosol] + H2O [cytosol] + L-Isoleucine [periplasm] → ADP [cytosol] + H+ [cytosol] + L-Isoleucine [cytosol] + Phosphate [cytosol] | several | - | OCMEHE_03013 | -
ILEt3pp: L-isoleucine transport out via proton antiport (periplasm) | H+ [periplasm] + L-Isoleucine [cytosol] → H+ [cytosol] + L-Isoleucine [periplasm] | several | - | OCMEHE_00556 | -
LEUabcpp: L-leucine transport via ABC system (periplasm) | ATP [cytosol] + H2O [cytosol] + L-Leucine [periplasm] → ADP [cytosol] + H+ [cytosol] + L-Leucine [cytosol] + Phosphate [cytosol] | several | - | OCMEHE_03013 or (OCMEHE_01449 and OCMEHE_01451 and OCMEHE_01452 and OCMEHE_01453 and OCMEHE_01454) | -
LEUt3pp: L-leucine transport out via proton antiport (periplasm) | H+ [periplasm] + L-Leucine [cytosol] → H+ [cytosol] + L-Leucine [periplasm] | several | - | OCMEHE_00556 | -
MELIBt2pp: Melibiose transport in via symport (periplasm) | H+ [periplasm] + Melibiose [periplasm] → H+ [cytosol] + Melibiose [cytosol] | several | - | OCMEHE_02277 | -
MELIBt3ipp: Melibiose transport in via antiport (periplasm) | H+ [periplasm] + Melibiose [cytosol] → H+ [cytosol] + Melibiose [periplasm] | several | - | OCMEHE_01501 | -
METabcpp: L-methionine transport via ABC system (periplasm) | ATP [cytosol] + H2O [cytosol] + L-Methionine [periplasm] → ADP [cytosol] + H+ [cytosol] + L-Methionine [cytosol] + Phosphate [cytosol] | several | - | OCMEHE_02261 or OCMEHE_03013 or (OCMEHE_00089 and OCMEHE_02262) or (OCMEHE_00089 and OCMEHE_02263) | -
METt3pp: L-methionine tranport out via proton antiport (periplasm) | H+ [periplasm] + L-Methionine [cytosol] → H+ [cytosol] + L-Methionine [periplasm] | several | - | OCMEHE_00556 | -
THRt2pp: L-threonine efflux transport via proton antiport (periplasm) | H+ [periplasm] + L-Threonine [cytosol] → H+ [cytosol] + L-Threonine [periplasm] | several | - | OCMEHE_01329 | -
THRt2rpp: L-threonine reversible transport via proton symport (periplasm) | H+ [periplasm] + L-Threonine [periplasm] → H+ [cytosol] + L-Threonine [cytosol] | several | - | - | -
VALabcpp: L-valine transport via ABC system (periplasm) | ATP [cytosol] + H2O [cytosol] + L-Valine [periplasm] → ADP [cytosol] + H+ [cytosol] + Phosphate [cytosol] + L-Valine [cytosol] | several | - | OCMEHE_03013 | -
VALt3pp: L-valine transport out via proton antiport (periplasm) | H+ [periplasm] + L-Valine [cytosol] → H+ [cytosol] + L-Valine [periplasm] | several | - | OCMEHE_00556 | -

Genes: OCMEHE_02310, OCMEHE_01325, OCMEHE_01326, OCMEHE_01327, OCMEHE_01581, OCMEHE_00257, OCMEHE_00175, OCMEHE_00231, OCMEHE_00173, OCMEHE_00177, OCMEHE_00179, OCMEHE_02388, OCMEHE_00174, OCMEHE_01150, OCMEHE_00363, OCMEHE_01151, OCMEHE_02223, OCMEHE_02389, OCMEHE_01449, OCMEHE_01451, OCMEHE_01452, OCMEHE_01453, OCMEHE_01454, OCMEHE_02173, OCMEHE_01501, OCMEHE_00053, OCMEHE_03013, OCMEHE_01869, OCMEHE_01975, OCMEHE_02817, OCMEHE_02742, OCMEHE_01868, OCMEHE_02818, OCMEHE_02816, OCMEHE_00326, OCMEHE_01056, OCMEHE_00033, OCMEHE_00260, OCMEHE_03004, OCMEHE_02412, OCMEHE_03134, OCMEHE_01997, OCMEHE_01791, OCMEHE_02350, OCMEHE_01481, OCMEHE_00162, OCMEHE_03095, OCMEHE_02778, OCMEHE_00602, OCMEHE_01189, OCMEHE_01211, OCMEHE_01689, OCMEHE_00543, OCMEHE_00544, OCMEHE_00542, OCMEHE_00545, OCMEHE_00514, OCMEHE_00530, OCMEHE_03209, OCMEHE_02636, OCMEHE_00273, OCMEHE_00275, OCMEHE_03179, OCMEHE_00206, OCMEHE_01165, OCMEHE_01764, OCMEHE_02993, OCMEHE_01329, OCMEHE_02533, OCMEHE_00556, OCMEHE_01126, OCMEHE_02277, OCMEHE_02261, OCMEHE_00089, OCMEHE_02262, OCMEHE_02263, OCMEHE_02311, OCMEHE_01948, OCMEHE_02077, OCMEHE_00565, OCMEHE_01216, OCMEHE_01217, OCMEHE_01613, OCMEHE_00258, OCMEHE_03160, OCMEHE_03005, OCMEHE_03159, OCMEHE_03158, OCMEHE_03161, OCMEHE_00732, OCMEHE_00733, OCMEHE_01324, OCMEHE_00759, OCMEHE_01274, OCMEHE_02177, OCMEHE_00636, OCMEHE_01301, OCMEHE_00760, OCMEHE_01125, OCMEHE_01688, OCMEHE_02238, OCMEHE_00546, OCMEHE_00547, OCMEHE_00548